# Metabolic pathways - Bordetella bronchiseptica MO149 (part 4 of 8)
KEGG pathway bbm01100
Organism: Bordetella bronchiseptica MO149 (Prokaryotes > Bacteria > Betaproteobacteria > Bordetella)
Projected from a reference pathway through KEGG orthologs, so not all of it need apply to this organism.

[Reductive citrate cycle (Arnon-Buchanan cycle) (module M00173, partly present)]
3. Phosphoenolpyruvate <=> Oxaloacetate. Orthophosphate + Oxaloacetate <=> H2O + Phosphoenolpyruvate + CO2 (R00345, EC 4.1.1.31). Catalysed by phosphoenolpyruvate carboxylase: ppc (BN115_0405).
- Alternative to steps 2-3: Pyruvate <=> Oxaloacetate. ATP + Pyruvate + HCO3- <=> ADP + Orthophosphate + Oxaloacetate (R00344, EC 6.4.1.1). Catalysed by pyruvate carboxylase: BN115_0583.
4. Oxaloacetate <=> (S)-Malate. Reaction R00342 (mdH), as in step 10 of module M00009.
5. (S)-Malate <=> Fumarate. Reaction R01082 (BN115_3770, BN115_0341, BN115_0340, fumC), as in step 9 of module M00009.
6. Fumarate <=> Succinate. Reaction R02164 (sdhA, sdhB, sdhC, sdhD), as in step 8 of module M00009.
7. Succinate <=> Succinyl-CoA. Reaction R00405 (sucD, sucC), as in step 7 of module M00009.
8. Succinyl-CoA <=> 2-Oxoglutarate. Reaction R01197. No gene is listed for this step.
9. 2-Oxoglutarate <=> Isocitrate. Reaction R00267 (icdA), as in step 3 of module M00009.
10. Isocitrate <=> cis-Aconitate. Reaction R01900 (acnA, acnB), as in step 2 of module M00009.
11. cis-Aconitate <=> Citrate. Reaction R01325 (acnA, acnB), as in step 2 of module M00009.
12. Citrate <=> (3S)-Citryl-CoA. Reaction R01322. No gene is listed for this step.
13. (3S)-Citryl-CoA <=> Oxaloacetate + Acetyl-CoA. Reaction R00354. No gene is listed for this step.

[KDO2-lipid A biosynthesis, Raetz pathway, LpxL-LpxM type (module M00060, partly present)]
1. UDP-N-acetyl-alpha-D-glucosamine <=> UDP-3-O-(3-hydroxytetradecanoyl)-N-acetylglucosamine. (3R)-3-Hydroxytetradecanoyl-[acyl-carrier protein] + UDP-N-acetyl-alpha-D-glucosamine <=> Acyl-carrier protein + UDP-3-O-(3-hydroxytetradecanoyl)-N-acetylglucosamine (R04567, EC 2.3.1.129). Catalysed by UDP-N-acetylglucosamine acyltransferase: lpxA (BN115_2506).
2. UDP-3-O-(3-hydroxytetradecanoyl)-N-acetylglucosamine <=> UDP-3-O-(3-hydroxytetradecanoyl)-D-glucosamine. UDP-3-O-(3-hydroxytetradecanoyl)-N-acetylglucosamine + H2O <=> UDP-3-O-(3-hydroxytetradecanoyl)-D-glucosamine + Acetate (R04587, EC 3.5.1.108). Catalysed by UDP-3-O-[3-hydroxymyristoyl] N-acetylglucosamine deacetylase: lpxC (BN115_3874).
3. UDP-3-O-(3-hydroxytetradecanoyl)-D-glucosamine <=> UDP-2,3-bis(3-hydroxytetradecanoyl)glucosamine. UDP-3-O-(3-hydroxytetradecanoyl)-D-glucosamine + (3R)-3-Hydroxytetradecanoyl-[acyl-carrier protein] <=> UDP-2,3-bis(3-hydroxytetradecanoyl)glucosamine + Acyl-carrier protein (R04550, EC 2.3.1.191). Catalysed by UDP-3-O-[3-hydroxymyristoyl] glucosamine N-acyltransferase: lpxD (BN115_2508).
4. UDP-2,3-bis(3-hydroxytetradecanoyl)glucosamine <=> Lipid X. UDP-2,3-bis(3-hydroxytetradecanoyl)glucosamine + H2O <=> UMP + Lipid X (R04549, EC 3.6.1.54). Catalysed by UDP-2,3-diacylglucosamine hydrolase: lpxH (BN115_1634).
5. UDP-2,3-bis(3-hydroxytetradecanoyl)glucosamine + Lipid X <=> Lipid A disaccharide. UDP-2,3-bis(3-hydroxytetradecanoyl)glucosamine + Lipid X <=> UDP + Lipid A disaccharide (R04606, EC 2.4.1.182). Catalysed by lipid-A-disaccharide synthase: lpxB (BN115_2505).
6. Lipid A disaccharide <=> 2,3,2'3'-Tetrakis(3-hydroxytetradecanoyl)-D-glucosaminyl-1,6-beta-D-glucosamine 1,4'-bisphosphate. ATP + Lipid A disaccharide <=> ADP + 2,3,2'3'-Tetrakis(3-hydroxytetradecanoyl)-D-glucosaminyl-1,6-beta-D-glucosamine 1,4'-bisphosphate (R04657, EC 2.7.1.130). Catalysed by tetraacyldisaccharide 4'-kinase: BN115_3027.
7. 2,3,2'3'-Tetrakis(3-hydroxytetradecanoyl)-D-glucosaminyl-1,6-beta-D-glucosamine 1,4'-bisphosphate <=> 3-Deoxy-D-manno-octulosonyl-lipid IV(A). 2,3,2'3'-Tetrakis(3-hydroxytetradecanoyl)-D-glucosaminyl-1,6-beta-D-glucosamine 1,4'-bisphosphate + CMP-3-deoxy-D-manno-octulosonate <=> 3-Deoxy-D-manno-octulosonyl-lipid IV(A) + CMP (R04658, EC 2.4.99.12). Catalysed by 3-deoxy-D-manno-octulosonic-acid transferase: kdtA (BN115_0146).
8. 3-Deoxy-D-manno-octulosonyl-lipid IV(A) <=> KDO2-lipid IVA. 3-Deoxy-D-manno-octulosonyl-lipid IV(A) + CMP-3-deoxy-D-manno-octulosonate <=> KDO2-lipid IVA + CMP (R05074, EC 2.4.99.13). Catalysed by 3-deoxy-D-manno-octulosonic-acid transferase: kdtA.
9. KDO2-lipid IVA <=> Lauroyl-KDO2-lipid IV(A). Dodecanoyl-[acyl-carrier protein] + KDO2-lipid IVA <=> Lauroyl-KDO2-lipid IV(A) + Acyl-carrier protein (R05146, EC 2.3.1.241). Catalysed by Kdo2-lipid IVA lauroyltransferase/acyltransferase: BN115_0181, BN115_0182.
10. Lauroyl-KDO2-lipid IV(A) <=> KDO2-lipid A. Reaction R05075. No gene is listed for this step.

[Methionine biosynthesis, aspartate => homoserine => methionine (module M00017, partly present)]
1. L-Aspartate <=> 4-Phospho-L-aspartate. Reaction R00480 (ask), as in step 1 of module M00016.
2. 4-Phospho-L-aspartate <=> L-Aspartate 4-semialdehyde. Reaction R02291 (asd), as in step 2 of module M00016.
3. L-Aspartate 4-semialdehyde <=> L-Homoserine. Reaction R01773 (BN115_3111), as in step 3 of module M00018. Alternatively: Reaction R01775 (BN115_3111), as in step 3 of module M00018.
4. L-Homoserine <=> O-Succinyl-L-homoserine. Succinyl-CoA + L-Homoserine <=> CoA + O-Succinyl-L-homoserine (R01777, EC 2.3.1.46). Catalysed by homoserine O-acetyltransferase/O-succinyltransferase: metX (BN115_4231).
5. O-Succinyl-L-homoserine <=> L-Cystathionine. Reaction R03260. No gene is listed for this step.
6. From the product of step 3: L-Homoserine <=> O-Phospho-L-homoserine. Reaction R01771 (thrB), as in step 4 of module M00018.
7. O-Phospho-L-homoserine <=> L-Cystathionine. Reaction R13363. No gene is listed for this step.
8. L-Cystathionine <=> L-Homocysteine. L-Cystathionine + H2O <=> L-Homocysteine + Ammonia + Pyruvate (R01286, EC 4.4.1.13). Catalysed by cysteine-S-conjugate beta-lyase: metC (BN115_0652), metC (BN115_1495), metC (BN115_3537), metC (BN115_4598).
9. L-Homocysteine <=> L-Methionine. 5-Methyltetrahydrofolate + L-Homocysteine <=> Tetrahydrofolate + L-Methionine (R00946, EC 2.1.1.13). Catalysed by 5-methyltetrahydrofolate--homocysteine methyltransferase: metH (BN115_4132). Alternatively: 5-Methyltetrahydropteroyltri-L-glutamate + L-Homocysteine <=> Tetrahydropteroyltri-L-glutamate + L-Methionine (R04405, EC 2.1.1.14). Catalysed by 5-methyltetrahydropteroyltriglutamate--homocysteine methyltransferase: metE (BN115_2957).

[Photorespiration (module M00532, partly present)]
1. D-Ribulose 1,5-bisphosphate <=> 2-Phosphoglycolate + 3-Phospho-D-glycerate. Reaction R03140. No gene is listed for this step.
2. 2-Phosphoglycolate <=> Glycolate. 2-Phosphoglycolate + H2O <=> Glycolate + Orthophosphate (R01334, EC 3.1.3.18). Catalysed by phosphoglycolate phosphatase: BN115_0235, BN115_3439, gph (BN115_4301).
3. Glycolate + Oxygen <=> Glyoxylate + Hydrogen peroxide (R00475, EC 1.1.3.15). Catalysed by glycolate dehydrogenase FAD-linked subunit: glcD (BN115_3099); glycolate dehydrogenase FAD-binding subunit: glcE (BN115_3098); glycolate dehydrogenase iron-sulfur subunit: glcF (BN115_3097).
4. Hydrogen peroxide => Oxygen. 2 Hydrogen peroxide <=> Oxygen + 2 H2O (R00009, EC 1.11.1.6). Catalysed by catalase: katA (BN115_4650).
5. From the product of step 3: Glyoxylate + L-Glutamate <=> 2-Oxoglutarate + Glycine. Glycine + 2-Oxoglutarate <=> Glyoxylate + L-Glutamate (R00372, EC 2.6.1.44, 2.6.1.-). Catalysed by alanine-glyoxylate transaminase / serine-glyoxylate transaminase / serine-pyruvate transaminase: BN115_4352; 2-aminoadipate transaminase: BN115_0098, BN115_0225.
- Alternative to step 5: Glyoxylate <=> Glycine. L-Alanine + Glyoxylate <=> Pyruvate + Glycine (R00369, EC 2.6.1.44, 2.6.1.-). Catalysed by alanine-glyoxylate transaminase / serine-glyoxylate transaminase / serine-pyruvate transaminase: BN115_4352; 2-aminoadipate transaminase: BN115_0098, BN115_0225.
6. Glycine <=> L-Serine. 5,10-Methylenetetrahydrofolate + Glycine + H2O <=> Tetrahydrofolate + L-Serine (R00945, EC 2.1.2.1). Catalysed by glycine hydroxymethyltransferase: glyA (BN115_0682), glyA (BN115_4024).
7. L-Serine + Glyoxylate <=> Hydroxypyruvate + Glycine (R00588, EC 2.6.1.45). Catalysed by alanine-glyoxylate transaminase / serine-glyoxylate transaminase / serine-pyruvate transaminase: BN115_4352.
8. Hydroxypyruvate <=> D-Glycerate. D-Glycerate + NAD+ <=> Hydroxypyruvate + NADH + H+ (R01388, EC 1.1.1.81). Catalysed by glyoxylate/hydroxypyruvate reductase: BN115_0410, BN115_3161. Alternatively: D-Glycerate + NADP+ <=> Hydroxypyruvate + NADPH + H+ (R01392, EC 1.1.1.79, 1.1.1.81). Catalysed by glyoxylate/hydroxypyruvate reductase: BN115_0410, BN115_3161.
9. D-Glycerate <=> 3-Phospho-D-glycerate. Reaction R01514. No gene is listed for this step.
10. From the product of step 7: Glycine <=> Ammonia. Reaction R01221 (gcvP, BN115_2138, lpdA, odhL, gcvT, gcvH), as in step 4 of module M00621.

[Riboflavin biosynthesis, plants and bacteria, GTP => riboflavin/FMN/FAD (module M00125, partly present)]
1. GTP <=> 2,5-Diamino-6-(5-phospho-D-ribosylamino)pyrimidin-4(3H)-one. GTP + 4 H2O <=> Formate + 2,5-Diamino-6-(5-phospho-D-ribosylamino)pyrimidin-4(3H)-one + 2 Orthophosphate (R00425, EC 3.5.4.25). Catalysed by 3,4-dihydroxy 2-butanone 4-phosphate synthase / GTP cyclohydrolase II: ribB (BN115_0910).
2. 2,5-Diamino-6-(5-phospho-D-ribosylamino)pyrimidin-4(3H)-one <=> 5-Amino-6-(5'-phosphoribosylamino)uracil. 2,5-Diamino-6-(5-phospho-D-ribosylamino)pyrimidin-4(3H)-one + H2O <=> 5-Amino-6-(5'-phosphoribosylamino)uracil + Ammonia (R03459, EC 3.5.4.26). Catalysed by diaminohydroxyphosphoribosylaminopyrimidine deaminase / 5-amino-6-(5-phosphoribosylamino)uracil reductase: BN115_4020.
3. 5-Amino-6-(5'-phosphoribosylamino)uracil <=> 5-Amino-6-(5'-phospho-D-ribitylamino)uracil. 5-Amino-6-(5'-phospho-D-ribitylamino)uracil + NADP+ <=> 5-Amino-6-(5'-phosphoribosylamino)uracil + NADPH + H+ (R03458, EC 1.1.1.193). Catalysed by diaminohydroxyphosphoribosylaminopyrimidine deaminase / 5-amino-6-(5-phosphoribosylamino)uracil reductase: BN115_4020.
4. 5-Amino-6-(5'-phospho-D-ribitylamino)uracil <=> 5-Amino-6-(1-D-ribitylamino)uracil. Reaction R07280. No gene is listed for this step.
5. New starting compound: D-Ribulose 5-phosphate <=> L-3,4-Dihydroxybutan-2-one 4-phosphate. D-Ribulose 5-phosphate <=> L-3,4-Dihydroxybutan-2-one 4-phosphate + Formate (R07281, EC 4.1.99.12). Catalysed by 3,4-dihydroxy 2-butanone 4-phosphate synthase: ribB (BN115_4629); 3,4-dihydroxy 2-butanone 4-phosphate synthase / GTP cyclohydrolase II: ribB.
6. 5-Amino-6-(1-D-ribitylamino)uracil + L-3,4-Dihydroxybutan-2-one 4-phosphate <=> 6,7-Dimethyl-8-(D-ribityl)lumazine. 5-Amino-6-(1-D-ribitylamino)uracil + L-3,4-Dihydroxybutan-2-one 4-phosphate <=> 6,7-Dimethyl-8-(D-ribityl)lumazine + 2 H2O + Orthophosphate (R04457, EC 2.5.1.78). Catalysed by 6,7-dimethyl-8-ribityllumazine synthase: ribH (BN115_0911).
7. 6,7-Dimethyl-8-(D-ribityl)lumazine <=> Riboflavin. 2 6,7-Dimethyl-8-(D-ribityl)lumazine <=> Riboflavin + 5-Amino-6-(1-D-ribitylamino)uracil (R00066, EC 2.5.1.9). Catalysed by riboflavin synthase: ribE (BN115_1109).
8. Riboflavin <=> FMN. ATP + Riboflavin <=> ADP + FMN (R00549, EC 2.7.1.26). Catalysed by riboflavin kinase / FMN adenylyltransferase: ribF (BN115_2863).
9. FMN <=> FAD. ATP + FMN <=> Diphosphate + FAD (R00161, EC 2.7.7.2). Catalysed by riboflavin kinase / FMN adenylyltransferase: ribF.

[Glycolysis (Embden-Meyerhof pathway), glucose => pyruvate (module M00001, partly present)]
1. alpha-D-Glucose <=> alpha-D-Glucose 6-phosphate. Reaction R01786 or R02189 or R09085. No gene is listed for this step.
2. alpha-D-Glucose 6-phosphate <=> D-Fructose 6-phosphate (R13199, EC 5.3.1.9). Catalysed by glucose-6-phosphate isomerase: pgi (BN115_0853), pgi (BN115_1703).
3. D-Fructose 6-phosphate <=> D-Fructose 1,6-bisphosphate. Reaction R00756 or R05805. No gene is listed for this step.
4. D-Fructose 1,6-bisphosphate <=> Glycerone phosphate + D-Glyceraldehyde 3-phosphate. Reaction R01068 (cbbA), as in step 7 of module M00003.
5. Glycerone phosphate <=> D-Glyceraldehyde 3-phosphate. Reaction R01015 (tpiA), as in step 6 of module M00003.
6. D-Glyceraldehyde 3-phosphate <=> 3-Phospho-D-glyceroyl phosphate. Reaction R01061 (hexC), as in step 5 of module M00003.
7. 3-Phospho-D-glyceroyl phosphate <=> 3-Phospho-D-glycerate. Reaction R01512 (pgk), as in step 4 of module M00003.
8. 3-Phospho-D-glycerate <=> 2-Phospho-D-glycerate. Reaction R01518 (gpmA, gpmB), as in step 3 of module M00003.
9. 2-Phospho-D-glycerate <=> Phosphoenolpyruvate. Reaction R00658 (eno), as in step 2 of module M00003.
10. Phosphoenolpyruvate <=> Pyruvate. ATP + Pyruvate <=> ADP + Phosphoenolpyruvate (R00200, EC 2.7.1.40). Catalysed by pyruvate kinase: pykA (BN115_3787).

[C5 isoprenoid biosynthesis, non-mevalonate pathway (module M00096, partly present)]
1. D-Glyceraldehyde 3-phosphate + Pyruvate <=> 1-Deoxy-D-xylulose 5-phosphate. Pyruvate + D-Glyceraldehyde 3-phosphate <=> 1-Deoxy-D-xylulose 5-phosphate + CO2 (R05636, EC 2.2.1.7). Catalysed by 1-deoxy-D-xylulose-5-phosphate synthase: dxs (BN115_3125).
2. 1-Deoxy-D-xylulose 5-phosphate <=> 2-C-Methyl-D-erythritol 4-phosphate. 2-C-Methyl-D-erythritol 4-phosphate + NADP+ <=> 1-Deoxy-D-xylulose 5-phosphate + NADPH + H+ (R05688, EC 1.1.1.267). Catalysed by 1-deoxy-D-xylulose-5-phosphate reductoisomerase: dxr (BN115_2512).
3. 2-C-Methyl-D-erythritol 4-phosphate <=> 4-(Cytidine 5'-diphospho)-2-C-methyl-D-erythritol. 2-C-Methyl-D-erythritol 4-phosphate + CTP <=> 4-(Cytidine 5'-diphospho)-2-C-methyl-D-erythritol + Diphosphate (R05633, EC 2.7.7.60). Catalysed by 2-C-methyl-D-erythritol 4-phosphate cytidylyltransferase: ispD (BN115_3489).
4. 4-(Cytidine 5'-diphospho)-2-C-methyl-D-erythritol <=> 2-Phospho-4-(cytidine 5'-diphospho)-2-C-methyl-D-erythritol. 4-(Cytidine 5'-diphospho)-2-C-methyl-D-erythritol + ATP <=> 2-Phospho-4-(cytidine 5'-diphospho)-2-C-methyl-D-erythritol + ADP (R05634, EC 2.7.1.148). Catalysed by 4-diphosphocytidyl-2-C-methyl-D-erythritol kinase: ispE (BN115_0869).
5. 2-Phospho-4-(cytidine 5'-diphospho)-2-C-methyl-D-erythritol <=> 2-C-Methyl-D-erythritol 2,4-cyclodiphosphate. 2-Phospho-4-(cytidine 5'-diphospho)-2-C-methyl-D-erythritol <=> 2-C-Methyl-D-erythritol 2,4-cyclodiphosphate + CMP (R05637, EC 4.6.1.12). Catalysed by 2-C-methyl-D-erythritol 2,4-cyclodiphosphate synthase: ispF (BN115_3488).
6. 2-C-Methyl-D-erythritol 2,4-cyclodiphosphate <=> 1-Hydroxy-2-methyl-2-butenyl 4-diphosphate. 2-C-Methyl-D-erythritol 2,4-cyclodiphosphate + 2 Reduced ferredoxin <=> 1-Hydroxy-2-methyl-2-butenyl 4-diphosphate + H2O + 2 Oxidized ferredoxin (R08689, EC 1.17.7.1). Catalysed by (E)-4-hydroxy-3-methylbut-2-enyl-diphosphate synthase: ispG (BN115_1975). Alternatively: 1-Hydroxy-2-methyl-2-butenyl 4-diphosphate + H2O + Oxidized flavodoxin <=> 2-C-Methyl-D-erythritol 2,4-cyclodiphosphate + Reduced flavodoxin (R10859, EC 1.17.7.3). Catalysed by (E)-4-hydroxy-3-methylbut-2-enyl-diphosphate synthase: ispG.
7. 1-Hydroxy-2-methyl-2-butenyl 4-diphosphate <=> Isopentenyl diphosphate. 1-Hydroxy-2-methyl-2-butenyl 4-diphosphate + 2 Reduced ferredoxin + 2 H+ <=> Isopentenyl diphosphate + 2 Oxidized ferredoxin + H2O (R05884, EC 1.17.7.4). Catalysed by 4-hydroxy-3-methylbut-2-en-1-yl diphosphate reductase: lytB (BN115_1895).
8. Isopentenyl diphosphate <=> Dimethylallyl diphosphate. Reaction R01123. No gene is listed for this step.

[Methylaspartate cycle (module M00740, partly present)]
1. Oxaloacetate + Acetyl-CoA <=> Citrate. Reaction R00351 (BN115_2322, gltA, prpC), as in step 1 of module M00009.
2. Citrate <=> cis-Aconitate. Reaction R01325 (acnA, acnB), as in step 2 of module M00009.
3. cis-Aconitate <=> Isocitrate. Reaction R01900 (acnA, acnB), as in step 2 of module M00009.
4. Isocitrate <=> Oxalosuccinate. Reaction R01899 (icdA), as in step 3 of module M00009.
5. Oxalosuccinate <=> 2-Oxoglutarate. Reaction R00268 (icdA), as in step 3 of module M00009.
6. 2-Oxoglutarate <=> L-Glutamate. L-Glutamate + NADP+ + H2O <=> 2-Oxoglutarate + Ammonia + NADPH + H+ (R00248, EC 1.4.1.13, 1.4.1.3, 1.4.1.4). Catalysed by glutamate dehydrogenase (NAD(P)+): gdhA (BN115_2477); glutamate dehydrogenase (NADP+): gdhA (BN115_4212); glutamate synthase (NADPH) large chain: gltB (BN115_4509); glutamate synthase (NADPH) small chain: BN115_4510.
7. L-Glutamate <=> L-threo-3-Methylaspartate. Reaction R00262. No gene is listed for this step.
8. L-threo-3-Methylaspartate <=> Mesaconate. L-threo-3-Methylaspartate <=> Mesaconate + Ammonia (R03696, EC 4.3.1.2). Catalysed by methylaspartate ammonia-lyase: BN115_3544, BN115_4013.
9. Mesaconate <=> 2-Methylfumaryl-CoA. Reaction R10904. No gene is listed for this step.
10. 2-Methylfumaryl-CoA <=> L-erythro-3-Methylmalyl-CoA. Reaction R05076. No gene is listed for this step.
11. L-erythro-3-Methylmalyl-CoA <=> Glyoxylate. Reaction R00934. No gene is listed for this step.
12. Glyoxylate + Acetyl-CoA <=> L-Malyl-CoA. Reaction R00473. No gene is listed for this step.
13. L-Malyl-CoA <=> (S)-Malate. Reaction R10612. No gene is listed for this step.
14. (S)-Malate <=> Oxaloacetate. Reaction R00342 (mdH), as in step 10 of module M00009.

[Phenylacetate degradation, phenylaxetate => acetyl-CoA/succinyl-CoA (module M00878, partly present)]
1. Phenylacetic acid <=> Phenylacetyl-CoA. ATP + Phenylacetic acid + CoA <=> AMP + Diphosphate + Phenylacetyl-CoA (R02539, EC 6.2.1.30). Catalysed by phenylacetate-CoA ligase: BN115_0727, paaK (BN115_3215).
2. Phenylacetyl-CoA <=> 2-(1,2-Epoxy-1,2-dihydrophenyl)acetyl-CoA. Phenylacetyl-CoA + Oxygen + NADPH + H+ <=> 2-(1,2-Epoxy-1,2-dihydrophenyl)acetyl-CoA + H2O + NADP+ (R09838, EC 1.14.13.149). Catalysed by ring-1,2-phenylacetyl-CoA epoxidase subunit PaaA: paaA (BN115_3223); ring-1,2-phenylacetyl-CoA epoxidase subunit PaaB: paaB (BN115_3222); ring-1,2-phenylacetyl-CoA epoxidase subunit PaaC: paaC (BN115_3221); ring-1,2-phenylacetyl-CoA epoxidase subunit PaaD: paaD (BN115_3220); ring-1,2-phenylacetyl-CoA epoxidase subunit PaaE: paaE (BN115_3219).
3. 2-(1,2-Epoxy-1,2-dihydrophenyl)acetyl-CoA <=> 2-Oxepin-2(3H)-ylideneacetyl-CoA (R09837, EC 5.3.3.18). Catalysed by 2-(1,2-epoxy-1,2-dihydrophenyl)acetyl-CoA isomerase: BN115_0611, BN115_2005, BN115_2812, BN115_2835, paaG (BN115_3217), BN115_3638, BN115_3937, BN115_4388.
4. 2-Oxepin-2(3H)-ylideneacetyl-CoA <=> 3-Oxo-5,6-dehydrosuberyl-CoA semialdehyde. Reaction R09836. No gene is listed for this step.
5. 3-Oxo-5,6-dehydrosuberyl-CoA semialdehyde <=> 3-Oxo-5,6-dehydrosuberyl-CoA. Reaction R09820. No gene is listed for this step.
6. 3-Oxo-5,6-dehydrosuberyl-CoA <=> 5-Carboxy-2-pentenoyl-CoA. 3-Oxo-5,6-dehydrosuberyl-CoA + CoA <=> 5-Carboxy-2-pentenoyl-CoA + Acetyl-CoA (R09839, EC 2.3.1.223). Catalysed by 2-(1,2-epoxy-1,2-dihydrophenyl)acetyl-CoA isomerase: BN115_0611, BN115_2005, BN115_2812, BN115_2835, paaG, BN115_3638, BN115_3937, BN115_4388.
7. 5-Carboxy-2-pentenoyl-CoA <=> (3S)-3-Hydroxyadipyl-CoA. 5-Carboxy-2-pentenoyl-CoA + H2O <=> (3S)-3-Hydroxyadipyl-CoA (R06942, EC 4.2.1.17). Catalysed by enoyl-CoA hydratase: BN115_4290; 3-hydroxyacyl-CoA dehydrogenase / enoyl-CoA hydratase / 3-hydroxybutyryl-CoA epimerase: BN115_1696.
8. (3S)-3-Hydroxyadipyl-CoA <=> 3-Oxoadipyl-CoA. (3S)-3-Hydroxyadipyl-CoA + NAD+ <=> 3-Oxoadipyl-CoA + NADH + H+ (R06941, EC 1.1.1.157, 1.1.1.35). Catalysed by 3-hydroxybutyryl-CoA dehydrogenase: BN115_0403, BN115_2676, paaH (BN115_4259); 3-hydroxyacyl-CoA dehydrogenase / enoyl-CoA hydratase / 3-hydroxybutyryl-CoA epimerase: BN115_1696.
9. 3-Oxoadipyl-CoA <=> Succinyl-CoA. Succinyl-CoA + Acetyl-CoA <=> CoA + 3-Oxoadipyl-CoA (R00829, EC 2.3.1.16). Catalysed by acetyl-CoA acyltransferase: BN115_0639, BN115_2369, BN115_1033, BN115_1693, BN115_4443.

[Lysine degradation, bacteria, L-lysine => glutarate => succinate/acetyl-CoA (module M00957, partly present)]
1. L-Lysine <=> 5-Aminopentanamide. Reaction R00449. No gene is listed for this step.
2. 5-Aminopentanamide <=> 5-Aminopentanoate. Reaction R02273. No gene is listed for this step.
3. 5-Aminopentanoate <=> 5-Oxopentanoate. 5-Aminopentanoate + 2-Oxoglutarate <=> 5-Oxopentanoate + L-Glutamate (R02274, EC 2.6.1.48). Catalysed by 4-aminobutyrate aminotransferase / (S)-3-amino-2-methylpropionate transaminase / 5-aminovalerate transaminase: BN115_3155.
4. 5-Oxopentanoate <=> Glutarate. 5-Oxopentanoate + NAD+ + H2O <=> Glutarate + NADH + H+ (R02401, EC 1.2.1.20). Catalysed by succinate-semialdehyde dehydrogenase / glutarate-semialdehyde dehydrogenase: BN115_0038, gabD, BN115_4000.
5. Glutarate + 2-Oxoglutarate <=> (S)-2-Hydroxyglutarate + Succinate. Reaction R12216. No gene is listed for this step.
6. (S)-2-Hydroxyglutarate <=> 2-Oxoglutarate. Reaction R12217. No gene is listed for this step.
7. From the product of step 4: Glutarate <=> Glutaryl-CoA. Glutarate + Succinyl-CoA <=> Glutaryl-CoA + Succinate (R13035, EC 2.8.3.-). Catalysed by glutaryl-CoA transferase: BN115_2838, BN115_4260.
8. Glutaryl-CoA <=> Crotonoyl-CoA. Glutaryl-CoA + Electron-transferring flavoprotein <=> Crotonoyl-CoA + Reduced electron-transferring flavoprotein + CO2 (R02488, EC 1.3.8.6). Catalysed by glutaryl-CoA dehydrogenase: gcdH (BN115_0637), gcdH (BN115_1385).
9. Crotonoyl-CoA <=> (S)-3-Hydroxybutanoyl-CoA. Reaction R03026 (BN115_4290, BN115_0444, BN115_0638, BN115_0979, BN115_0988, BN115_1036, BN115_1175, BN115_1454, BN115_2964, BN115_3987, BN115_4379, BN115_4432, BN115_4475, BN115_1696), as in step 26 of module M00087.
10. (S)-3-Hydroxybutanoyl-CoA <=> Acetoacetyl-CoA. Reaction R01975 (BN115_1696, BN115_1694), as in step 27 of module M00087.
11. Acetoacetyl-CoA <=> Acetyl-CoA. Reaction R00238 (BN115_0521, BN115_0551, BN115_0587, BN115_0639, BN115_1697, BN115_1787, BN115_2011, BN115_2369, BN115_3270, BN115_3932, BN115_4604, BN115_1033, BN115_1693, BN115_4443), as in step 28 of module M00087.

[De novo pyrimidine biosynthesis, glutamine (+ PRPP) => UMP (module M00051, partly present)]
1. L-Glutamine <=> Carbamoyl phosphate. 2 ATP + L-Glutamine + HCO3- + H2O <=> 2 ADP + Orthophosphate + L-Glutamate + Carbamoyl phosphate (R00575, EC 6.3.5.5). Catalysed by carbamoyl-phosphate synthase large subunit: carB (BN115_1406); carbamoyl-phosphate synthase small subunit: carA (BN115_1405).
2. Carbamoyl phosphate <=> N-Carbamoyl-L-aspartate. Carbamoyl phosphate + L-Aspartate <=> Orthophosphate + N-Carbamoyl-L-aspartate (R01397, EC 2.1.3.2). Catalysed by aspartate carbamoyltransferase catalytic subunit: pyrB (BN115_2976), pyrB (BN115_4079).
3. N-Carbamoyl-L-aspartate <=> (S)-Dihydroorotate. (S)-Dihydroorotate + H2O <=> N-Carbamoyl-L-aspartate (R01993, EC 3.5.2.3). Catalysed by dihydroorotase: pyrC (BN115_3890), pyrC (BN115_4078).
4. (S)-Dihydroorotate <=> Orotate. (S)-Dihydroorotate + Quinone <=> Orotate + Hydroquinone (R01868, EC 1.3.5.2). Catalysed by dihydroorotate dehydrogenase: pyrD (BN115_3664).
5. Orotate + 5-Phospho-alpha-D-ribose 1-diphosphate <=> Orotidine 5'-phosphate. Orotidine 5'-phosphate + Diphosphate <=> Orotate + 5-Phospho-alpha-D-ribose 1-diphosphate (R01870, EC 2.4.2.10). Catalysed by orotate phosphoribosyltransferase: pyrE (BN115_4210).
6. Orotidine 5'-phosphate <=> UMP. Orotidine 5'-phosphate <=> UMP + CO2 (R00965, EC 4.1.1.23). Catalysed by orotidine-5'-phosphate decarboxylase: pyrF (BN115_0916).

[Leucine degradation, leucine => acetoacetate + acetyl-CoA (module M00036, partly present)]
1. L-Leucine <=> 4-Methyl-2-oxopentanoate. L-Leucine + 2-Oxoglutarate <=> 4-Methyl-2-oxopentanoate + L-Glutamate (R01090, EC 2.6.1.42). Catalysed by branched-chain amino acid aminotransferase: BN115_3464, ilvE.
2. 4-Methyl-2-oxopentanoate + Enzyme N6-(lipoyl)lysine => [Dihydrolipoyllysine-residue (2-methylpropanoyl)transferase] S-(3-methylbutanoyl)dihydrolipoyllysine. Reaction R07601 then R07602. No gene is listed for this step.
3. [Dihydrolipoyllysine-residue (2-methylpropanoyl)transferase] S-(3-methylbutanoyl)dihydrolipoyllysine <=> 3-Methylbutanoyl-CoA + Enzyme N6-(dihydrolipoyl)lysine. Reaction R04097. No gene is listed for this step.
4. Enzyme N6-(dihydrolipoyl)lysine <=> Enzyme N6-(lipoyl)lysine. Reaction R07618 (BN115_2138, lpdA, odhL), as in step 6 of module M00009.
5. From the product of step 3: 3-Methylbutanoyl-CoA <=> 3-Methylcrotonyl-CoA. 3-Methylbutanoyl-CoA + FAD <=> 3-Methylcrotonyl-CoA + FADH2 (R04095, EC 1.3.8.4, 1.3.8.7). Catalysed by acyl-CoA dehydrogenase: BN115_0554, BN115_0564, BN115_0592, BN115_1047, BN115_1227, BN115_2020, BN115_2830, BN115_3933, BN115_4090, BN115_4377; isovaleryl-CoA dehydrogenase: ivd (BN115_4602).
6. 3-Methylcrotonyl-CoA <=> 3-Methylglutaconyl-CoA. ATP + 3-Methylcrotonyl-CoA + HCO3- <=> ADP + Orthophosphate + 3-Methylglutaconyl-CoA (R04138, EC 6.4.1.4). Catalysed by 3-methylcrotonyl-CoA carboxylase alpha subunit: accA (BN115_4606); 3-methylcrotonyl-CoA carboxylase beta subunit: accB (BN115_4605).
7. 3-Methylglutaconyl-CoA <=> (S)-3-Hydroxy-3-methylglutaryl-CoA. (S)-3-Hydroxy-3-methylglutaryl-CoA <=> 3-Methylglutaconyl-CoA + H2O (R02085, EC 4.2.1.18). Catalysed by methylglutaconyl-CoA hydratase: BN115_2113.
8. (S)-3-Hydroxy-3-methylglutaryl-CoA <=> Acetoacetate. (S)-3-Hydroxy-3-methylglutaryl-CoA <=> Acetyl-CoA + Acetoacetate (R01360, EC 4.1.3.4). Catalysed by hydroxymethylglutaryl-CoA lyase: hmgcL (BN115_0228), BN115_0488, BN115_0606, hmgL (BN115_0688), hmgL (BN115_2029).

[NAD biosynthesis, tryptophan => quinolinate => NAD (module M00912, partly present)]
1. L-Tryptophan <=> L-Formylkynurenine. L-Tryptophan + Oxygen <=> L-Formylkynurenine (R00678, EC 1.13.11.11). Catalysed by tryptophan 2,3-dioxygenase: BN115_1891.
2. L-Formylkynurenine <=> L-Kynurenine. L-Formylkynurenine + H2O <=> Formate + L-Kynurenine (R01959, EC 3.5.1.9). Catalysed by arylformamidase: BN115_4099; arylformamidase: BN115_1892.
3. L-Kynurenine <=> 3-Hydroxy-L-kynurenine. Reaction R01960. No gene is listed for this step.
4. 3-Hydroxy-L-kynurenine <=> 3-Hydroxyanthranilate. 3-Hydroxy-L-kynurenine + H2O <=> 3-Hydroxyanthranilate + L-Alanine (R02668, EC 3.7.1.3). Catalysed by kynureninase: BN115_0231.
5. 3-Hydroxyanthranilate <=> 2-Amino-3-carboxymuconate semialdehyde. Reaction R02665. No gene is listed for this step.
6. 2-Amino-3-carboxymuconate semialdehyde <=> Quinolinate. Quinolinate + H2O <=> 2-Amino-3-carboxymuconate semialdehyde (R04293). Non-enzymatic.
7. Quinolinate <=> Nicotinate D-ribonucleotide. Nicotinate D-ribonucleotide + Diphosphate + CO2 <=> Quinolinate + 5-Phospho-alpha-D-ribose 1-diphosphate (R03348, EC 2.4.2.19). Catalysed by nicotinate-nucleotide pyrophosphorylase (carboxylating): nadC (BN115_3968).
8. Nicotinate D-ribonucleotide <=> Deamino-NAD+. ATP + Nicotinate D-ribonucleotide <=> Diphosphate + Deamino-NAD+ (R03005, EC 2.7.7.18). Catalysed by nicotinate-nucleotide adenylyltransferase: nadD (BN115_3168).
9. Deamino-NAD+ <=> NAD+. ATP + Deamino-NAD+ + L-Glutamine + H2O <=> AMP + Diphosphate + NAD+ + L-Glutamate (R00257, EC 6.3.5.1). Catalysed by NAD+ synthase (glutamine-hydrolysing): BN115_2613.

[Thiamine biosynthesis, prokaryotes, AIR (+ DXP/tyrosine) => TMP/TPP (module M00127, partly present)]
1. Sulfur-carrier protein <=> Adenylyl-[sulfur-carrier protein]. Reaction R07459. No gene is listed for this step.
2. Adenylyl-[sulfur-carrier protein] <=> Thiocarboxy-[sulfur-carrier protein]. Reaction R07461. No gene is listed for this step.
3. New starting compound: L-Tyrosine <=> Iminoglycine. Reaction R10246. No gene is listed for this step.
4. 1-Deoxy-D-xylulose 5-phosphate + Iminoglycine + Thiocarboxy-[sulfur-carrier protein] <=> 2-[(2R,5Z)-2-Carboxy-4-methylthiazol-5(2H)-ylidene]ethyl phosphate. 1-Deoxy-D-xylulose 5-phosphate + Iminoglycine + Thiocarboxy-[sulfur-carrier protein] <=> 2-[(2R,5Z)-2-Carboxy-4-methylthiazol-5(2H)-ylidene]ethyl phosphate + Sulfur-carrier protein + 2 H2O (R10247, EC 2.8.1.10). Catalysed by thiazole synthase: thiG (BN115_4135).
5. 2-[(2R,5Z)-2-Carboxy-4-methylthiazol-5(2H)-ylidene]ethyl phosphate <=> 2-(2-Carboxy-4-methylthiazol-5-yl)ethyl phosphate. Reaction R09977. No gene is listed for this step.
6. New starting compound: Aminoimidazole ribotide <=> 4-Amino-2-methyl-5-(phosphooxymethyl)pyrimidine. Aminoimidazole ribotide + S-Adenosyl-L-methionine <=> 4-Amino-2-methyl-5-(phosphooxymethyl)pyrimidine + 5'-Deoxyadenosine + L-Methionine + Formate + CO (R03472, EC 4.1.99.17). Catalysed by phosphomethylpyrimidine synthase: thiC (BN115_0290).
7. 4-Amino-2-methyl-5-(phosphooxymethyl)pyrimidine <=> 4-Amino-5-hydroxymethyl-2-methylpyrimidine diphosphate. ATP + 4-Amino-2-methyl-5-(phosphooxymethyl)pyrimidine <=> ADP + 4-Amino-5-hydroxymethyl-2-methylpyrimidine diphosphate (R04509, EC 2.7.4.7). Catalysed by hydroxymethylpyrimidine/phosphomethylpyrimidine kinase: thiD (BN115_4083), thiD (BN115_4136).
8. 4-Amino-5-hydroxymethyl-2-methylpyrimidine diphosphate + 2-(2-Carboxy-4-methylthiazol-5-yl)ethyl phosphate <=> Thiamin monophosphate. 4-Amino-5-hydroxymethyl-2-methylpyrimidine diphosphate + 2-(2-Carboxy-4-methylthiazol-5-yl)ethyl phosphate <=> Thiamin monophosphate + Diphosphate + CO2 (R10712, EC 2.5.1.3). Catalysed by thiamine-phosphate pyrophosphorylase: thiE (BN115_4084).
9. Thiamin monophosphate <=> Thiamin diphosphate. ATP + Thiamin monophosphate <=> ADP + Thiamin diphosphate (R00617, EC 2.7.4.16). Catalysed by thiamine-monophosphate kinase: thiL (BN115_0913).

[NAD biosynthesis, aspartate => quinolinate => NAD (module M00115, partly present)]
1. L-Aspartate <=> Iminoaspartate. L-Aspartate + NAD+ <=> Iminoaspartate + NADH + H+ (R07410, EC 1.4.1.21). Catalysed by aspartate dehydrogenase: BN115_0245, BN115_1649, BN115_4458. Alternatively: L-Aspartate + NADP+ <=> Iminoaspartate + NADPH + H+ (R07407, EC 1.4.1.21). Catalysed by aspartate dehydrogenase: BN115_0245, BN115_1649, BN115_4458.
2. Iminoaspartate <=> Quinolinate. Reaction R04292. No gene is listed for this step.
3. Quinolinate <=> Nicotinate D-ribonucleotide. Reaction R03348 (nadC), as in step 7 of module M00912.
4. Nicotinate D-ribonucleotide <=> Deamino-NAD+. Reaction R03005 (nadD), as in step 8 of module M00912.
5. Deamino-NAD+ <=> NAD+. Reaction R00257 (BN115_2613), as in step 9 of module M00912.

[Pyridoxal phosphate biosynthesis, erythrose-4P => pyridoxal-P (module M00124, partly present)]
1. D-Erythrose 4-phosphate <=> 4-Phospho-D-erythronate. Reaction R01825. No gene is listed for this step.
2. 4-Phospho-D-erythronate <=> 2-Oxo-3-hydroxy-4-phosphobutanoate. Reaction R04210. No gene is listed for this step.
3. 2-Oxo-3-hydroxy-4-phosphobutanoate <=> O-Phospho-4-hydroxy-L-threonine. O-Phospho-4-hydroxy-L-threonine + 2-Oxoglutarate <=> 2-Oxo-3-hydroxy-4-phosphobutanoate + L-Glutamate (R05085, EC 2.6.1.52). Catalysed by phosphoserine aminotransferase: serC.
4. O-Phospho-4-hydroxy-L-threonine <=> 2-Amino-3-oxo-4-phosphonooxybutyrate. O-Phospho-4-hydroxy-L-threonine + NAD+ <=> 2-Amino-3-oxo-4-phosphonooxybutyrate + NADH + H+ (R05681, EC 1.1.1.262). Catalysed by 4-hydroxythreonine-4-phosphate dehydrogenase: BN115_3116.
5. 2-Amino-3-oxo-4-phosphonooxybutyrate <=> 3-Amino-2-oxopropyl phosphate. 2-Amino-3-oxo-4-phosphonooxybutyrate <=> 3-Amino-2-oxopropyl phosphate + CO2 (R07406, EC 1.1.1.262). Catalysed by 4-hydroxythreonine-4-phosphate dehydrogenase: BN115_3116.
6. 3-Amino-2-oxopropyl phosphate <=> Pyridoxine phosphate. 3-Amino-2-oxopropyl phosphate + 1-Deoxy-D-xylulose 5-phosphate <=> Pyridoxine phosphate + Orthophosphate + 2 H2O (R05838, EC 2.6.99.2). Catalysed by pyridoxine 5-phosphate synthase: pdxJ (BN115_1805).
